Biosynthesis of cofactors - Bifidobacterium animalis subsp. lactis CNCM I-2494
KEGG pathway bnm01240
Organism: Bifidobacterium animalis subsp. lactis CNCM I-2494 (Prokaryotes > Bacteria > Actinomycetota > Bifidobacterium)
The steps and any description are KEGG's general ones. This genome's genes are matched to them by orthology.
Only part of this genome's gene assignments is listed here.
Class: Pathway map

De novo pyrimidine biosynthesis, glutamine (+ PRPP) => UMP (module M00051, complete in this genome):
1) L-Glutamine => Carbamoyl phosphate. 2 ATP + L-Glutamine + HCO3- + H2O <=> 2 ADP + Orthophosphate + L-Glutamate + Carbamoyl phosphate (R00575, EC 6.3.5.5). Catalysed by carbamoyl-phosphate synthase large subunit: BALAC2494_00502; carbamoyl-phosphate synthase small subunit: BALAC2494_00503.
2) Carbamoyl phosphate => N-Carbamoyl-L-aspartate. Carbamoyl phosphate + L-Aspartate <=> Orthophosphate + N-Carbamoyl-L-aspartate (R01397, EC 2.1.3.2). Catalysed by aspartate carbamoyltransferase catalytic subunit: BALAC2494_00252; aspartate carbamoyltransferase regulatory subunit: BALAC2494_00253.
3) N-Carbamoyl-L-aspartate => (S)-Dihydroorotate. (S)-Dihydroorotate + H2O <=> N-Carbamoyl-L-aspartate (R01993, EC 3.5.2.3). Catalysed by dihydroorotase: BALAC2494_00254.
4) (S)-Dihydroorotate => Orotate. (S)-Dihydroorotate + Quinone <=> Orotate + Hydroquinone (R01868, EC 1.3.5.2). Catalysed by dihydroorotate dehydrogenase: BALAC2494_01378. Alternatively: (S)-Dihydroorotate + NAD+ <=> Orotate + H+ + NADH (R01869, EC 1.3.1.14). Catalysed by dihydroorotate dehydrogenase electron transfer subunit: BALAC2494_01608; dihydroorotate dehydrogenase (NAD+) catalytic subunit: BALAC2494_00256.
5) Orotate + 5-Phospho-alpha-D-ribose 1-diphosphate => Orotidine 5'-phosphate. Orotidine 5'-phosphate + Diphosphate <=> Orotate + 5-Phospho-alpha-D-ribose 1-diphosphate (R01870, EC 2.4.2.10). Catalysed by orotate phosphoribosyltransferase: BALAC2494_00257, BALAC2494_01725.
6) Orotidine 5'-phosphate => UMP. Orotidine 5'-phosphate <=> UMP + CO2 (R00965, EC 4.1.1.23). Catalysed by orotidine-5'-phosphate decarboxylase: BALAC2494_00255, BALAC2494_00501.

Adenine ribonucleotide biosynthesis, IMP => ADP,ATP (module M00049, partly present):
1) IMP => N6-(1,2-Dicarboxyethyl)-AMP. GTP + IMP + L-Aspartate <=> GDP + Orthophosphate + N6-(1,2-Dicarboxyethyl)-AMP (R01135, EC 6.3.4.4). Catalysed by adenylosuccinate synthase: BALAC2494_00994.
2) N6-(1,2-Dicarboxyethyl)-AMP => AMP. N6-(1,2-Dicarboxyethyl)-AMP <=> Fumarate + AMP (R01083, EC 4.3.2.2). Catalysed by adenylosuccinate lyase: BALAC2494_00486.
3) AMP => ADP. ATP + AMP <=> 2 ADP (R00127, EC 2.7.4.3). Catalysed by adenylate kinase: BALAC2494_00729.
4) ADP => ATP. Reaction R00331.

Pyrimidine ribonucleotide biosynthesis, UMP => UDP/UTP,CDP/CTP (module M00052, partly present):
1) UMP <=> UDP. ATP + UMP <=> ADP + UDP (R00158, EC 2.7.4.22). Catalysed by uridylate kinase: BALAC2494_00355.
2) UDP <=> UTP. Reaction R00156.
3) UTP => CTP. ATP + UTP + Ammonia <=> ADP + Orthophosphate + CTP (R00571, EC 6.3.4.2). Catalysed by CTP synthase: BALAC2494_01209. Alternatively: ATP + UTP + L-Glutamine + H2O <=> ADP + Orthophosphate + CTP + L-Glutamate (R00573, EC 6.3.4.2). Catalysed by CTP synthase: BALAC2494_01209.
4) CTP <=> CDP. Reaction R00570.

C1-unit interconversion, prokaryotes (module M00140, partly present):
1) Tetrahydrofolate => 5,10-Methylenetetrahydrofolate. Reaction R00945.
2) 5,10-Methylenetetrahydrofolate <=> 5,10-Methenyltetrahydrofolate. 5,10-Methylenetetrahydrofolate + NADP+ <=> 5,10-Methenyltetrahydrofolate + NADPH (R01220, EC 1.5.1.5). Catalysed by methylenetetrahydrofolate dehydrogenase (NADP+) / methenyltetrahydrofolate cyclohydrolase: BALAC2494_00312.
3) 5,10-Methenyltetrahydrofolate <=> 10-Formyltetrahydrofolate. 5,10-Methenyltetrahydrofolate + H2O <=> 10-Formyltetrahydrofolate + H+ (R01655, EC 3.5.4.9). Catalysed by methylenetetrahydrofolate dehydrogenase (NADP+) / methenyltetrahydrofolate cyclohydrolase: BALAC2494_00312.
4) 10-Formyltetrahydrofolate => Tetrahydrofolate. Tetrahydrofolate + Formate + ATP <=> ADP + Orthophosphate + 10-Formyltetrahydrofolate (R00943, EC 6.3.4.3). Catalysed by formate--tetrahydrofolate ligase: BALAC2494_00894.

Coenzyme A biosynthesis, pantothenate => CoA (module M00120, partly present):
1) Pantothenate => D-4'-Phosphopantothenate. ATP + Pantothenate <=> ADP + D-4'-Phosphopantothenate (R03018, EC 2.7.1.33). Catalysed by type III pantothenate kinase: BALAC2494_00570.
2) D-4'-Phosphopantothenate => (R)-4'-Phosphopantothenoyl-L-cysteine. Reaction R04230 or R04231.
3) (R)-4'-Phosphopantothenoyl-L-cysteine => Pantetheine 4'-phosphate. Reaction R03269.
4) Pantetheine 4'-phosphate => Dephospho-CoA. ATP + Pantetheine 4'-phosphate <=> Diphosphate + Dephospho-CoA (R03035, EC 2.7.7.3). Catalysed by pantetheine-phosphate adenylyltransferase: BALAC2494_00845.
5) Dephospho-CoA => CoA. ATP + Dephospho-CoA <=> ADP + CoA (R00130, EC 2.7.1.24). Catalysed by dephospho-CoA kinase: BALAC2494_00314.

Further reactions:
* L-Glutamate => L-Glutamyl-tRNA(Glu). tRNA(Glu) + L-Glutamate + ATP <=> L-Glutamyl-tRNA(Glu) + Diphosphate + AMP (R05578, EC 6.1.1.17). Catalysed by glutamyl-tRNA synthetase: BALAC2494_00886.
* Riboflavin => FMN. ATP + Riboflavin <=> ADP + FMN (R00549, EC 2.7.1.26). Catalysed by riboflavin kinase / FMN adenylyltransferase: BALAC2494_00716.
* FMN => FAD. ATP + FMN <=> Diphosphate + FAD (R00161, EC 2.7.7.2). Catalysed by riboflavin kinase / FMN adenylyltransferase: BALAC2494_00716.
* 4-Amino-2-methyl-5-(phosphooxymethyl)pyrimidine => 4-Amino-5-hydroxymethyl-2-methylpyrimidine diphosphate. ATP + 4-Amino-2-methyl-5-(phosphooxymethyl)pyrimidine <=> ADP + 4-Amino-5-hydroxymethyl-2-methylpyrimidine diphosphate (R04509, EC 2.7.4.7). Catalysed by hydroxymethylpyrimidine kinase / phosphomethylpyrimidine kinase / thiamine-phosphate diphosphorylase: BALAC2494_01478.
* 4-Amino-5-hydroxymethyl-2-methylpyrimidine diphosphate + 2-(2-Carboxy-4-methylthiazol-5-yl)ethyl phosphate => Thiamin monophosphate. 4-Amino-5-hydroxymethyl-2-methylpyrimidine diphosphate + 2-(2-Carboxy-4-methylthiazol-5-yl)ethyl phosphate <=> Thiamin monophosphate + Diphosphate + CO2 (R10712, EC 2.5.1.3). Catalysed by hydroxymethylpyrimidine kinase / phosphomethylpyrimidine kinase / thiamine-phosphate diphosphorylase: BALAC2494_01478.
* Nicotinate D-ribonucleotide => Deamino-NAD+. ATP + Nicotinate D-ribonucleotide <=> Diphosphate + Deamino-NAD+ (R03005, EC 2.7.7.18). Catalysed by nicotinate-nucleotide adenylyltransferase: BALAC2494_00384.
* Deamino-NAD+ => NAD+. ATP + Deamino-NAD+ + L-Glutamine + H2O <=> AMP + Diphosphate + NAD+ + L-Glutamate (R00257, EC 6.3.5.1). Catalysed by NAD+ synthase (glutamine-hydrolysing): BALAC2494_00160, BALAC2494_01159.
* D-Fructose 6-phosphate => D-Mannose 6-phosphate. D-Mannose 6-phosphate <=> D-Fructose 6-phosphate (R00772, EC 5.3.1.8). Catalysed by mannose-6-phosphate isomerase: BALAC2494_00667.
* 7,8-Dihydroneopterin => 6-(Hydroxymethyl)-7,8-dihydropterin. 7,8-Dihydroneopterin <=> Glycolaldehyde + 6-(Hydroxymethyl)-7,8-dihydropterin (R03504, EC 4.1.2.25). Catalysed by dihydroneopterin aldolase / 2-amino-4-hydroxy-6-hydroxymethyldihydropteridine diphosphokinase: BALAC2494_00624.
* Dihydropteroate => Dihydrofolate. ATP + Dihydropteroate + L-Glutamate <=> ADP + Orthophosphate + Dihydrofolate (R02237, EC 6.3.2.12, 6.3.2.17). Catalysed by dihydrofolate synthase / folylpolyglutamate synthase: BALAC2494_00071.
* Dihydrofolate <=> Tetrahydrofolate. Tetrahydrofolate + NAD+ <=> Dihydrofolate + NADH + H+ (R00936, EC 1.5.1.3). Catalysed by dihydrofolate reductase: BALAC2494_00661.
* Dihydrofolate <=> Tetrahydrofolate. Tetrahydrofolate + NADP+ <=> Dihydrofolate + NADPH + H+ (R00939, EC 1.5.1.3). Catalysed by dihydrofolate reductase: BALAC2494_00661.
* D-Glucose 1-phosphate => UDP-glucose. UTP + D-Glucose 1-phosphate <=> Diphosphate + UDP-glucose (R00289, EC 2.7.7.9). Catalysed by UTP--glucose-1-phosphate uridylyltransferase: BALAC2494_00322.
* UDP-glucose => UDP-glucuronate. UDP-glucose + H2O + 2 NAD+ <=> UDP-glucuronate + 2 NADH + 2 H+ (R00286, EC 1.1.1.22). Catalysed by UDPglucose 6-dehydrogenase: BALAC2494_01346.
* 2-Oxo-3-hydroxy-4-phosphobutanoate <=> O-Phospho-4-hydroxy-L-threonine. O-Phospho-4-hydroxy-L-threonine + 2-Oxoglutarate <=> 2-Oxo-3-hydroxy-4-phosphobutanoate + L-Glutamate (R05085, EC 2.6.1.52). Catalysed by phosphoserine aminotransferase: BALAC2494_00664.
* 2-Dehydropantoate => (R)-Pantoate. (R)-Pantoate + NADP+ <=> 2-Dehydropantoate + NADPH + H+ (R02472, EC 1.1.1.169). Catalysed by 2-dehydropantoate 2-reductase: BALAC2494_01441.
* Thiamine => Thiamin diphosphate. ATP + Thiamine <=> AMP + Thiamin diphosphate (R00619, EC 2.7.6.2). Catalysed by thiamine pyrophosphokinase: BALAC2494_00082.
* L-Valine <=> 3-Methyl-2-oxobutanoic acid. L-Valine + 2-Oxoglutarate <=> 3-Methyl-2-oxobutanoic acid + L-Glutamate (R01214, EC 2.6.1.42). Catalysed by branched-chain amino acid aminotransferase: BALAC2494_00183.
* L-Glutamate => gamma-L-Glutamyl-L-cysteine. ATP + L-Glutamate + L-Cysteine <=> ADP + Orthophosphate + gamma-L-Glutamyl-L-cysteine (R00894, EC 6.3.2.2). Catalysed by glutamate---cysteine ligase: BALAC2494_01417.
* D-Ribose 5-phosphate + D-Glyceraldehyde 3-phosphate + L-Glutamine => Pyridoxal phosphate. D-Ribose 5-phosphate + D-Glyceraldehyde 3-phosphate + L-Glutamine <=> Pyridoxal phosphate + L-Glutamate + 3 H2O + Orthophosphate (R10089, EC 4.3.3.6). Catalysed by pyridoxal 5'-phosphate synthase pdxS subunit: BALAC2494_01339; pyridoxal 5'-phosphate synthase pdxT subunit: BALAC2494_01338.
* Chorismate => 4-Amino-4-deoxychorismate. Chorismate + L-Glutamine <=> 4-Amino-4-deoxychorismate + L-Glutamate (R01716, EC 2.6.1.85). Catalysed by para-aminobenzoate synthetase component II: BALAC2494_01039.
* 4-Methyl-5-(2-phosphooxyethyl)thiazole + 4-Amino-5-hydroxymethyl-2-methylpyrimidine diphosphate => Thiamin monophosphate. 4-Amino-5-hydroxymethyl-2-methylpyrimidine diphosphate + 4-Methyl-5-(2-phosphooxyethyl)thiazole <=> Diphosphate + Thiamin monophosphate (R03223, EC 2.5.1.3). Catalysed by hydroxymethylpyrimidine kinase / phosphomethylpyrimidine kinase / thiamine-phosphate diphosphorylase: BALAC2494_01478.
* NAD+ => NADP+. ATP + NAD+ <=> ADP + NADP+ (R00104, EC 2.7.1.23). Catalysed by NAD+ kinase: BALAC2494_00391.
* Dihydrofolate <=> Folate. Dihydrofolate + NAD+ <=> Folate + NADH + H+ (R02235, EC 1.5.1.3). Catalysed by dihydrofolate reductase: BALAC2494_00661.
* Folate => Tetrahydrofolate. Tetrahydrofolate + 2 NAD+ <=> Folate + 2 NADH + 2 H+ (R00937, EC 1.5.1.3). Catalysed by dihydrofolate reductase: BALAC2494_00661.
* Tetrahydrofolate <=> THF-L-glutamate. ATP + Tetrahydrofolate + L-Glutamate <=> ADP + Orthophosphate + THF-L-glutamate (R00942, EC 6.3.2.17). Catalysed by dihydrofolate synthase / folylpolyglutamate synthase: BALAC2494_00071.
* Folate => Tetrahydrofolate. Tetrahydrofolate + 2 NADP+ <=> Folate + 2 NADPH + 2 H+ (R00940, EC 1.5.1.3). Catalysed by dihydrofolate reductase: BALAC2494_00661.
* Dihydrofolate <=> Folate. Dihydrofolate + NADP+ <=> Folate + NADPH + H+ (R02236, EC 1.5.1.3). Catalysed by dihydrofolate reductase: BALAC2494_00661.
* UDP-glucuronate <=> UDP-D-galacturonate (R01385, EC 5.1.3.6). Catalysed by UDP-glucuronate 4-epimerase: BALAC2494_01337.
* Thiamine => 5-(2-Hydroxyethyl)-4-methylthiazole + 4-Amino-5-hydroxymethyl-2-methylpyrimidine. Thiamine + H2O <=> 4-Amino-5-hydroxymethyl-2-methylpyrimidine + 5-(2-Hydroxyethyl)-4-methylthiazole + H+ (R02133, EC 3.5.99.2). Catalysed by thiaminase (transcriptional activator TenA): BALAC2494_00445.
* 4-Amino-5-hydroxymethyl-2-methylpyrimidine => 4-Amino-2-methyl-5-(phosphooxymethyl)pyrimidine. ATP + 4-Amino-5-hydroxymethyl-2-methylpyrimidine <=> ADP + 4-Amino-2-methyl-5-(phosphooxymethyl)pyrimidine (R03471, EC 2.7.1.49). Catalysed by hydroxymethylpyrimidine kinase / phosphomethylpyrimidine kinase / thiamine-phosphate diphosphorylase: BALAC2494_01478.
* Enzyme N6-(dihydrolipoyl)lysine <=> Enzyme N6-(lipoyl)lysine. Enzyme N6-(dihydrolipoyl)lysine + NAD+ <=> Enzyme N6-(lipoyl)lysine + NADH + H+ (R07618, EC 1.8.1.4). Catalysed by dihydrolipoyl dehydrogenase: BALAC2494_00423.
* Pyridoxal <=> Pyridoxal phosphate. ATP + Pyridoxal <=> ADP + Pyridoxal phosphate (R00174, EC 2.7.1.35). Catalysed by pyridoxine kinase: BALAC2494_00179.
* L-Methionine => S-Adenosyl-L-methionine. Orthophosphate + Diphosphate + S-Adenosyl-L-methionine <=> ATP + L-Methionine + H2O (R00177, EC 2.5.1.6). Catalysed by S-adenosylmethionine synthetase: BALAC2494_00498.
* Nicotinate => Nicotinate D-ribonucleotide. Nicotinate D-ribonucleotide + Diphosphate + ADP + Orthophosphate <=> Nicotinate + 5-Phospho-alpha-D-ribose 1-diphosphate + ATP + H2O + H+ (R01724, EC 6.3.4.21). Catalysed by nicotinate phosphoribosyltransferase: BALAC2494_00842.
* Pyridoxine <=> Pyridoxine phosphate. ATP + Pyridoxine <=> ADP + Pyridoxine phosphate (R01909, EC 2.7.1.35). Catalysed by pyridoxine kinase: BALAC2494_00179.
* Octanoic acid => [Lipoyl-carrier protein E2]-N6-octanoyl-L-lysine. ATP + Octanoic acid + Lipoyl-carrier protein E2 <=> [Lipoyl-carrier protein E2]-N6-octanoyl-L-lysine + AMP + Diphosphate (R12429, EC 6.3.1.20). Catalysed by lipoate---protein ligase: BALAC2494_01374.
* 7,8-Dihydrobiopterin => Tetrahydrobiopterin. Tetrahydrobiopterin + NADP+ <=> 7,8-Dihydrobiopterin + NADPH + H+ (R11765, EC 1.5.1.3). Catalysed by dihydrofolate reductase: BALAC2494_00661.
* THF-polyglutamate <=> THF-polyglutamate. ATP + THF-polyglutamate(n) + L-Glutamate <=> ADP + Orthophosphate + THF-polyglutamate(n+1) (R04241, EC 6.3.2.17). Catalysed by dihydrofolate synthase / folylpolyglutamate synthase: BALAC2494_00071.

Modules complete in this genome:
* De novo pyrimidine biosynthesis, glutamine (+ PRPP) => UMP (M00051)
* Pyridoxal phosphate biosynthesis, R5P + glyceraldehyde-3P + glutamine => pyridoxal-P (M00916)
